CG (cumbof/muODE): mycolyl-arabinogalactan-peptidoglycan complex biosynthesis
Organism: an organism or community that the file does not name
4 reactions and 2 genes.

1. UDPglucose 4-epimerase, EC 5.1.3.2
   UDP-glucose ⇌ UDP-galactose  (cytosol)
   Genes: CP102272_1_3234

2. UDP-D-galactopyranose furanomutase, EC 5.4.99.9
   UDP-galactose ⇌ UDP-D-galacto-1,4-furanose  (cytosol)
   Genes: CP102272_1_668

3. UDP-N-acetyl-D-glucosamine 4-epimerase, EC 5.1.3.7
   UDP-N-acetylglucosamine ⇌ UDP-N-acetyl-D-galactosamine  (cytosol)
   Genes: CP102272_1_3234

4. dTDPglucose 4-epimerase, EC 5.1.3.2
   dTDPglucose ⇌ dTDP-galactose  (cytosol)
   Genes: CP102272_1_3234